One subsystem of SRR9206453.asm1 (Gibbons-Lab/2021_microbiome_course_data), a genome-scale metabolic model of an organism or community that the file does not name: 16 reactions and 6 genes.
The model file names no subsystems; reactions are grouped by the subsystem or pathway that their identifiers have in BiGG, VMH, KEGG or MetaCyc, so a group may be only a fragment of its pathway.

1. Fatty acid  CoA ligase  tetradecenoate, EC 6.2.1.3
   ATP + Coenzyme A + Tetradecenoate (n-C14:1) → AMP + Diphosphate + Tetradecenoyl-CoA (n-C14:1CoA)  (cytosol)
   Genes: k141_11_28 or k141_43_121 or k141_57_73
   MetaNetX MNXR99148

2. Fatty acid  CoA ligase  pentanoate
   ATP + Coenzyme A + Pentanoate → AMP + Diphosphate + Pentanoyl-CoA  (cytosol)
   Genes: k141_57_73

3. Fatty acid  CoA ligase  hexanoate
   ATP + Coenzyme A + Hexanoate (n-C6:0) → AMP + Hexanoyl-CoA (n-C6:0CoA) + Diphosphate  (cytosol)
   Genes: k141_57_73

4. Malonyl-CoA Decarboxylase cytoplasmic, EC 4.1.1.9
   H+ + Malonyl CoA → Acetyl-CoA + CO2  (cytosol)
   Genes: k141_33_104
   Rhea 18781, 18782; KEGG R00233; MetaNetX MNXR101412

5. Fatty acid synthase  n C80   lumped reaction, EC 2.3.1.85
   Acetyl-CoA + 8 H+ + 3 Malonyl CoA + 6 Nicotinamide adenine dinucleotide phosphate - reduced → 3 CO2 + 4 Coenzyme A + 2 H2O + 6 Nicotinamide adenine dinucleotide phosphate + Octanoate (n-C8:0)  (cytosol)
   Genes: k141_39_57
   MetaNetX MNXR99416

6. Fatty acid synthase  n C100, EC 2.3.1.85
   3 H+ + Malonyl CoA + 2 Nicotinamide adenine dinucleotide phosphate - reduced + Octanoate (n-C8:0) → CO2 + Coenzyme A + Decanoate (n-C10:0) + H2O + 2 Nicotinamide adenine dinucleotide phosphate  (cytosol)
   Genes: k141_39_57
   MetaNetX MNXR99382

7. Fatty acid synthase  n C120, EC 2.3.1.85
   Decanoate (n-C10:0) + 3 H+ + Malonyl CoA + 2 Nicotinamide adenine dinucleotide phosphate - reduced → CO2 + Coenzyme A + Dodecanoate (n-C12:0) + H2O + 2 Nicotinamide adenine dinucleotide phosphate  (cytosol)
   Genes: k141_39_57
   MetaNetX MNXR99386

8. Fatty acid synthase  n C140, EC 2.3.1.85
   Dodecanoate (n-C12:0) + 3 H+ + Malonyl CoA + 2 Nicotinamide adenine dinucleotide phosphate - reduced → CO2 + Coenzyme A + H2O + 2 Nicotinamide adenine dinucleotide phosphate + Tetradecanoate (n-C14:0)  (cytosol)
   Genes: k141_39_57 or k141_43_497
   MetaNetX MNXR99390

9. Fatty acid oxidation (tetradecanoate)
   ATP + 7 Coenzyme A + 6 Flavin adenine dinucleotide oxidized + 6 H2O + 6 Nicotinamide adenine dinucleotide + Tetradecanoate (n-C14:0) → 7 Acetyl-CoA + AMP + 6 Flavin adenine dinucleotide reduced + 6 H+ + 6 Nicotinamide adenine dinucleotide - reduced + Diphosphate  (cytosol)
   MetaNetX MNXR99245

10. Fatty acid synthase  n C160, EC 2.3.1.85
   3 H+ + Malonyl CoA + 2 Nicotinamide adenine dinucleotide phosphate - reduced + Tetradecanoate (n-C14:0) → CO2 + Coenzyme A + H2O + Hexadecanoate (n-C16:0) + 2 Nicotinamide adenine dinucleotide phosphate  (cytosol)
   Genes: k141_39_57
   MetaNetX MNXR99396

11. Fatty acid synthase  n C180, EC 2.3.1.85
   3 H+ + Hexadecanoate (n-C16:0) + Malonyl CoA + 2 Nicotinamide adenine dinucleotide phosphate - reduced → CO2 + Coenzyme A + H2O + 2 Nicotinamide adenine dinucleotide phosphate + Octadecanoate (n-C18:0)  (cytosol)
   Genes: k141_39_57
   MetaNetX MNXR99402

12. Fatty acid oxidation (octadecanoate)
   ATP + 9 Coenzyme A + 8 Flavin adenine dinucleotide oxidized + 8 H2O + 8 Nicotinamide adenine dinucleotide + Octadecanoate (n-C18:0) → 9 Acetyl-CoA + AMP + 8 Flavin adenine dinucleotide reduced + 8 H+ + 8 Nicotinamide adenine dinucleotide - reduced + Diphosphate  (cytosol)
   MetaNetX MNXR99259

13. Fatty acid synthase  n C181
   4 H+ + Hexadecanoate (n-C16:0) + Malonyl CoA + 3 Nicotinamide adenine dinucleotide phosphate - reduced + O2 → CO2 + Coenzyme A + 3 H2O + 3 Nicotinamide adenine dinucleotide phosphate + Octadecenoate (n-C18:1)  (cytosol)
   Genes: k141_39_57
   MetaNetX MNXR99406

14. Fatty acid synthase  n C161
   4 H+ + Malonyl CoA + 3 Nicotinamide adenine dinucleotide phosphate - reduced + O2 + Tetradecanoate (n-C14:0) → CO2 + Coenzyme A + 3 H2O + Hexadecenoate (n-C16:1) + 3 Nicotinamide adenine dinucleotide phosphate  (cytosol)
   Genes: k141_39_57
   MetaNetX MNXR99400

15. FAO11
   ATP + 8 Coenzyme A + 6 Flavin adenine dinucleotide oxidized + 7 H2O + Hexadecenoate (n-C16:1) + 7 Nicotinamide adenine dinucleotide → 8 Acetyl-CoA + AMP + 6 Flavin adenine dinucleotide reduced + 7 H+ + 7 Nicotinamide adenine dinucleotide - reduced + Diphosphate  (cytosol)
   MetaNetX MNXR99247

16. Long-Chain-Fatty-Acid Coenzyme A Ligase
   ATP + Coenzyme A + Dodecanoate (n-C12:0) → AMP + Dodecanoyl-CoA (n-C12:0CoA) + Diphosphate  (cytosol)
   Genes: k141_11_28 or k141_43_121 or k141_57_73

Subsystem: Fatty Acid Metabolism